Organism: Homo sapiens
Category: Metabolic

## Summary
A triglyceride (TG, triacylglycerol, TAG, or triacylglyceride) is an ester derived from glycerol and three fatty acids. Triglycerides are the main constituents of body fat in humans and other animals, as well as vegetable fat. They are also present in the blood to enable the bidirectional transference of adipose fat and blood glucose from the liver, and are a major component of human skin oils. (Wikipedia) De novo biosynthesis of triglycerides is also known as the phosphatidic acid pathway, and it is mainly associated with the liver and adipose tissue. All membrane-localized enzymes are coloured dark green in the image. First, dihydroxyacetone phosphate (or glycerone phosphate) from glycolysis is used by the cytosolic enzyme glycerol-3-phosphate dehydrogenase [NAD(+)] to synthesize sn-glycerol 3-phosphate. Second, the mitochondrial outer membrane enzyme glycerol-3-phosphate acyltransferase esterifies an acyl-group to the sn-1 position of sn-glycerol 3-phosphate to form 1-acyl-sn-glycerol 3-phosphate (lysophosphatidic acid or LPA). The next three steps are localized to the endoplasmic reticulum membrane. The enzyme 1-acyl-sn-glycerol-3-phosphate acyltransferase converts LPA into phosphatidic acid (1,2-diacyl-sn-glycerol 3-phosphate) by esterifying an acyl-group to the sn-2 position of the glycerol backbone. Next, magnesium-dependent phosphatidate phosphatase catalyzes the conversion of phosphatidic acid into diacylglycerol. Last, the enzyme diacylglycerol O-acyltransferase synthesizes triacylglycerol from diacylglycerol and a fatty acyl-CoA.

## Proteins
Glycerol-3-phosphate acyltransferase 1, mitochondrial (GPAM, Q9HCL2); Glycerol-3-phosphate dehydrogenase [NAD(+)], cytoplasmic (GPD1, P21695); 1-acyl-sn-glycerol-3-phosphate acyltransferase alpha (AGPAT1, Q99943); Diacylglycerol O-acyltransferase 1 (DGAT1, O75907); Phosphatidate phosphatase LPIN1 (LPIN1, Q14693)

## Metabolites
Anteisoheneicosanoyl-CoA; Coenzyme A; DG(8:0/15:0/0:0); Dihydroxyacetone phosphate; Glycerol 3-phosphate; Hydrogen Ion; LPA(8:0/0:0); NAD; NADH; Octanoyl-CoA; PA(8:0/15:0); Pentadecanoyl-CoA; Phosphate; TG(8:0/15:0/a-21:0); Water

## Reactions
1. NADH + Dihydroxyacetone phosphate + Hydrogen Ion => NAD + Glycerol 3-phosphate; catalysed by Glycerol-3-phosphate dehydrogenase [NAD(+)], cytoplasmic (GPD1)
2. Octanoyl-CoA + Glycerol 3-phosphate => Coenzyme A + LPA(8:0/0:0); catalysed by Glycerol-3-phosphate acyltransferase 1, mitochondrial (GPAM)
3. LPA(8:0/0:0) + Pentadecanoyl-CoA => Coenzyme A + PA(8:0/15:0); catalysed by 1-acyl-sn-glycerol-3-phosphate acyltransferase alpha (AGPAT1)
4. Water + PA(8:0/15:0) => DG(8:0/15:0/0:0) + Phosphate; catalysed by Phosphatidate phosphatase LPIN1 (LPIN1)
5. Anteisoheneicosanoyl-CoA + DG(8:0/15:0/0:0) => Coenzyme A + TG(8:0/15:0/a-21:0); catalysed by Diacylglycerol O-acyltransferase 1 (DGAT1)

## Linked pathways
Glycolysis via Dihydroxyacetone phosphate

## References
PMID 18238778, PMID 21873652, PMID 16214399, PMID 8944226, PMID 24549054, PMID 7772607, PMID 14702039, PMID 17974005

Pathway: De Novo Triacylglycerol Biosynthesis TG(8:0/15:0/a-21:0) (SMP0037222, PW038125)